One subsystem of Bacillus_amyloliquefaciens_strain_ONU_553_SEED_model (emmamglass/reconstructor), a genome-scale metabolic model of Bacillus amyloliquefaciens: 10 reactions and 1 gene.
The model file names no subsystems; reactions are grouped by the subsystem or pathway that their identifiers have in BiGG, VMH, KEGG or MetaCyc, so a group may be only a fragment of its pathway.

- H2O + alpha-Linolenoyl-CoA ⇌ CoA + 2 H+ + Linolenate in the cytosol_0. rxn11713 (EC 3.1.2.2), encoded by fig|1390.556.peg.2666.
- H2O + (5Z,8Z,11Z,14Z,17Z)-Icosapentaenoyl-CoA ⇌ CoA + 2 H+ + Eicosapentaenoic acid in the cytosol_0. rxn11714 (EC 3.1.2.2), encoded by fig|1390.556.peg.2666.
- H2O + Linoleoyl-CoA ⇌ CoA + 2 H+ + Linoleate in the cytosol_0. Linoleoyl-CoA hydrolase (EC 3.1.2.-, 3.1.2.2), encoded by fig|1390.556.peg.2666.
- H2O + Oleoyl-CoA ⇌ CoA + 2 H+ + Oleate in the cytosol_0. Oleoyl-CoA hydrolase (EC 3.1.2.-, 3.1.2.2), encoded by fig|1390.556.peg.2666.
- H2O + Arachidonyl-CoA ⇌ CoA + 2 H+ + Arachidonate in the cytosol_0. rxn11718 (EC 3.1.2.2), encoded by fig|1390.556.peg.2666.
- H2O + Icosanoyl-CoA ⇌ CoA + 2 H+ + Arachidic acid in the cytosol_0. Icosanoyl-CoA hydrolase (EC 3.1.2.2), encoded by fig|1390.556.peg.2666.
- H2O + (4Z,7Z,10Z,13Z,16Z,19Z)-Docosahexaenoyl-CoA ⇌ CoA + 2 H+ + Docosahexaenoic acid in the cytosol_0. rxn11715 (EC 3.1.2.2), encoded by fig|1390.556.peg.2666.
- H2O + strcoa ⇌ CoA + H+ + ocdca in the cytosol_0. Stearoyl CoA hydrolase (EC 3.1.2.2), encoded by fig|1390.556.peg.2666.
- H2O + 8,11,14-Icosatrienoyl-CoA ⇌ CoA + 2 H+ + 8,11,14-Icosatrienoate in the cytosol_0. rxn11717 (EC 3.1.2.2), encoded by fig|1390.556.peg.2666.
- H2O + gamma-Linolenoyl-CoA ⇌ CoA + 2 H+ + Gamolenic acid in the cytosol_0. rxn11716 (EC 3.1.2.2), encoded by fig|1390.556.peg.2666.

Subsystem: Biosynthesis of unsaturated fatty acids